# One carbon pool by folate - Rhodococcus sp. WAY2
KEGG pathway rhwy00670
Organism: Rhodococcus sp. WAY2 (Prokaryotes > Bacteria > Actinomycetota > Rhodococcus)
Derived from the reference map by orthology, which does not show that the pathway is active here.
Only part of this genome's gene assignments is listed here.
Class: Metabolism > Metabolism of cofactors and vitamins

Methionine degradation (module M00035, partly present):
Step 1: L-Methionine => S-Adenosyl-L-methionine. Orthophosphate + Diphosphate + S-Adenosyl-L-methionine <=> ATP + L-Methionine + H2O (R00177, EC 2.5.1.6). Catalysed by S-adenosylmethionine synthetase: metK (GFS60_03336).
Step 2: S-Adenosyl-L-methionine => S-Adenosyl-L-homocysteine. S-Adenosyl-L-methionine + DNA cytosine <=> S-Adenosyl-L-homocysteine + 5-Methylcytosine in DNA (R04858, EC 2.1.1.37). Catalysed by DNA (cytosine-5)-methyltransferase 1: dcm (GFS60_00542).
Step 3: S-Adenosyl-L-homocysteine => L-Homocysteine. S-Adenosyl-L-homocysteine + H2O <=> Adenosine + L-Homocysteine (R00192, EC 3.13.2.1). Catalysed by adenosylhomocysteinase: achY (GFS60_05532).
Step 4: L-Serine + L-Homocysteine => L-Cystathionine. Reaction R01290.

Further reactions:
- Tetrahydrofolate <=> 5,10-Methylenetetrahydrofolate. 5,10-Methylenetetrahydrofolate + Glycine + H2O <=> Tetrahydrofolate + L-Serine (R00945, EC 2.1.2.1). Catalysed by glycine hydroxymethyltransferase: glyA (GFS60_04826), glyA (GFS60_05045).
- 5-Methyltetrahydrofolate <=> Tetrahydrofolate. 5-Methyltetrahydrofolate + L-Homocysteine <=> Tetrahydrofolate + L-Methionine (R00946, EC 2.1.1.13). Catalysed by 5-methyltetrahydrofolate--homocysteine methyltransferase: metH (GFS60_02900).
- Dihydrofolate <=> Tetrahydrofolate. Tetrahydrofolate + NAD+ <=> Dihydrofolate + NADH + H+ (R00936, EC 1.5.1.3). Catalysed by dihydrofolate reductase: folA (GFS60_01508).
- Dihydrofolate <=> Tetrahydrofolate. Tetrahydrofolate + NADP+ <=> Dihydrofolate + NADPH + H+ (R00939, EC 1.5.1.3). Catalysed by dihydrofolate reductase: folA.
- 5,10-Methylenetetrahydrofolate <=> Tetrahydrofolate. 5,10-Methylenetetrahydrofolate + dUMP + NADPH + H+ <=> Tetrahydrofolate + dTMP + NADP+ (R06613, EC 2.1.1.148). Catalysed by thymidylate synthase (FAD): thyX (GFS60_05839).
- 5,10-Methylenetetrahydrofolate => 5-Methyltetrahydrofolate. 5-Methyltetrahydrofolate + NAD+ <=> 5,10-Methylenetetrahydrofolate + NADH + H+ (R07168, EC 1.5.1.54). Catalysed by methylenetetrahydrofolate reductase (NADH): metF (GFS60_02660).
- 5,10-Methenyltetrahydrofolate => Tetrahydrofolate. 5'-Phosphoribosylglycinamide + 5,10-Methenyltetrahydrofolate + H2O <=> 5'-Phosphoribosyl-N-formylglycinamide + Tetrahydrofolate (R04326, EC 2.1.2.2). Catalysed by phosphoribosylglycinamide formyltransferase 1: purN (GFS60_04806).
- 10-Formyltetrahydrofolate => Tetrahydrofolate. 10-Formyltetrahydrofolate + H2O <=> Formate + Tetrahydrofolate (R00944, EC 3.5.1.10). Catalysed by formyltetrahydrofolate deformylase: purU (GFS60_01658), purU (GFS60_04829).
- 10-Formyltetrahydrofolate <=> Tetrahydrofolate. 10-Formyltetrahydrofolate + 5'-Phosphoribosylglycinamide <=> Tetrahydrofolate + 5'-Phosphoribosyl-N-formylglycinamide (R04325, EC 2.1.2.2). Catalysed by phosphoribosylglycinamide formyltransferase 1: purN.
- 10-Formyltetrahydrofolate <=> Tetrahydrofolate. 10-Formyltetrahydrofolate + 1-(5'-Phosphoribosyl)-5-amino-4-imidazolecarboxamide <=> Tetrahydrofolate + 1-(5'-Phosphoribosyl)-5-formamido-4-imidazolecarboxamide (R04560, EC 2.1.2.3). Catalysed by phosphoribosylaminoimidazolecarboxamide formyltransferase / IMP cyclohydrolase: purH (GFS60_04807).
- Folate => Tetrahydrofolate. Tetrahydrofolate + 2 NAD+ <=> Folate + 2 NADH + 2 H+ (R00937, EC 1.5.1.3). Catalysed by dihydrofolate reductase: folA.
- Folate => Tetrahydrofolate. Tetrahydrofolate + 2 NADP+ <=> Folate + 2 NADPH + 2 H+ (R00940, EC 1.5.1.3). Catalysed by dihydrofolate reductase: folA.
- Folate <=> Dihydrofolate. Dihydrofolate + NAD+ <=> Folate + NADH + H+ (R02235, EC 1.5.1.3). Catalysed by dihydrofolate reductase: folA.
- Folate <=> Dihydrofolate. Dihydrofolate + NADP+ <=> Folate + NADPH + H+ (R02236, EC 1.5.1.3). Catalysed by dihydrofolate reductase: folA.

Other genes on the map:
- lpd (GFS60_01613): dihydrolipoyl dehydrogenase [K00382; EC 1.8.1.4]
- lpd (GFS60_01976): dihydrolipoyl dehydrogenase [K00382; EC 1.8.1.4]
- lpd (GFS60_03504): dihydrolipoyl dehydrogenase [K00382; EC 1.8.1.4]
- lpd (GFS60_03583): dihydrolipoyl dehydrogenase [K00382; EC 1.8.1.4]
- GFS60_04818: Glycine cleavage system H protein [K02437]
